Terpenoid backbone biosynthesis - Escherichia coli O7:K1 IAI39 (ExPEC)
KEGG pathway ect00900
Organism: Escherichia coli O7:K1 IAI39 (ExPEC) (Prokaryotes > Bacteria > Enterobacteria > Escherichia)
Genes are placed on KEGG's reference pathway by orthology. The organism may not use every step.
Class: Metabolism > Metabolism of terpenoids and polyketides

Terpenoids, also known as isoprenoids, are a large class of natural products consisting of isoprene (C5) units. There are two biosynthetic pathways, the mevalonate pathway and the non-mevalonate pathway or the MEP/DOXP pathway, for the terpenoid building blocks: isopentenyl diphosphate (IPP) and dimethylallyl diphosphate (DMAPP). The action of prenyltransferases then generates higher-order building blocks: geranyl diphosphate (GPP), farsenyl diphosphate (FPP), and geranylgeranyl diphosphate (GGPP), which are the precursors of monoterpenoids (C10), sesquiterpenoids (C15), and diterpenoids (C20), respectively. Condensation of these building blocks gives rise to the precursors of sterols (C30) and carotenoids (C40). The MEP/DOXP pathway is absent in higher animals and fungi, but in green plants the MEP/DOXP and mevalonate pathways co-exist in separate cellular compartments. The MEP/DOXP pathway, operating in the plastids, is responsible for the formation of essential oil monoterpenes and linalyl acetate, some sesquiterpenes, diterpenes, and carotenoids and phytol. The mevalonate pathway, operating in the cytosol, gives rise to triterpenes, sterols, and most sesquiterpenes.

[C5 isoprenoid biosynthesis, non-mevalonate pathway (module M00096, complete in this genome)]
1) D-Glyceraldehyde 3-phosphate + Pyruvate <=> 1-Deoxy-D-xylulose 5-phosphate. Pyruvate + D-Glyceraldehyde 3-phosphate <=> 1-Deoxy-D-xylulose 5-phosphate + CO2 (R05636, EC 2.2.1.7). Catalysed by 1-deoxy-D-xylulose-5-phosphate synthase: dxs (ECIAI39_0256).
2) 1-Deoxy-D-xylulose 5-phosphate => 2-C-Methyl-D-erythritol 4-phosphate. 2-C-Methyl-D-erythritol 4-phosphate + NADP+ <=> 1-Deoxy-D-xylulose 5-phosphate + NADPH + H+ (R05688, EC 1.1.1.267). Catalysed by 1-deoxy-D-xylulose-5-phosphate reductoisomerase: dxr (ECIAI39_0176).
3) 2-C-Methyl-D-erythritol 4-phosphate => 4-(Cytidine 5'-diphospho)-2-C-methyl-D-erythritol. 2-C-Methyl-D-erythritol 4-phosphate + CTP <=> 4-(Cytidine 5'-diphospho)-2-C-methyl-D-erythritol + Diphosphate (R05633, EC 2.7.7.60). Catalysed by 2-C-methyl-D-erythritol 4-phosphate cytidylyltransferase: ispD (ECIAI39_2936).
4) 4-(Cytidine 5'-diphospho)-2-C-methyl-D-erythritol => 2-Phospho-4-(cytidine 5'-diphospho)-2-C-methyl-D-erythritol. 4-(Cytidine 5'-diphospho)-2-C-methyl-D-erythritol + ATP <=> 2-Phospho-4-(cytidine 5'-diphospho)-2-C-methyl-D-erythritol + ADP (R05634, EC 2.7.1.148). Catalysed by 4-diphosphocytidyl-2-C-methyl-D-erythritol kinase: ispE (ECIAI39_1544).
5) 2-Phospho-4-(cytidine 5'-diphospho)-2-C-methyl-D-erythritol => 2-C-Methyl-D-erythritol 2,4-cyclodiphosphate. 2-Phospho-4-(cytidine 5'-diphospho)-2-C-methyl-D-erythritol <=> 2-C-Methyl-D-erythritol 2,4-cyclodiphosphate + CMP (R05637, EC 4.6.1.12). Catalysed by 2-C-methyl-D-erythritol 2,4-cyclodiphosphate synthase: ispF (ECIAI39_2935).
6) 2-C-Methyl-D-erythritol 2,4-cyclodiphosphate => 1-Hydroxy-2-methyl-2-butenyl 4-diphosphate. 2-C-Methyl-D-erythritol 2,4-cyclodiphosphate + 2 Reduced ferredoxin <=> 1-Hydroxy-2-methyl-2-butenyl 4-diphosphate + H2O + 2 Oxidized ferredoxin (R08689, EC 1.17.7.1). Catalysed by (E)-4-hydroxy-3-methylbut-2-enyl-diphosphate synthase: ispG (ECIAI39_2716). Alternatively: 1-Hydroxy-2-methyl-2-butenyl 4-diphosphate + H2O + Oxidized flavodoxin <=> 2-C-Methyl-D-erythritol 2,4-cyclodiphosphate + Reduced flavodoxin (R10859, EC 1.17.7.3). Catalysed by (E)-4-hydroxy-3-methylbut-2-enyl-diphosphate synthase: ispG.
7) 1-Hydroxy-2-methyl-2-butenyl 4-diphosphate => Isopentenyl diphosphate. 1-Hydroxy-2-methyl-2-butenyl 4-diphosphate + 2 Reduced ferredoxin + 2 H+ <=> Isopentenyl diphosphate + 2 Oxidized ferredoxin + H2O (R05884, EC 1.17.7.4). Catalysed by 4-hydroxy-3-methylbut-2-en-1-yl diphosphate reductase: ispH (ECIAI39_0030).
8) Isopentenyl diphosphate <=> Dimethylallyl diphosphate (R01123, EC 5.3.3.2). Catalysed by isopentenyl-diphosphate Delta-isomerase: idi (ECIAI39_3305).

[C10-C20 isoprenoid biosynthesis, bacteria (module M00364, complete in this genome)]
1) Dimethylallyl diphosphate + Isopentenyl diphosphate => Geranyl diphosphate. Dimethylallyl diphosphate + Isopentenyl diphosphate <=> Diphosphate + Geranyl diphosphate (R01658, EC 2.5.1.1). Catalysed by farnesyl diphosphate synthase: ispA (ECIAI39_0255).
2) Geranyl diphosphate + Isopentenyl diphosphate => trans,trans-Farnesyl diphosphate. Geranyl diphosphate + Isopentenyl diphosphate <=> Diphosphate + trans,trans-Farnesyl diphosphate (R02003, EC 2.5.1.10). Catalysed by farnesyl diphosphate synthase: ispA.
3) trans,trans-Farnesyl diphosphate + Isopentenyl diphosphate => Geranylgeranyl diphosphate. Reaction R02061. No gene is listed for this step.

[Further reactions]
* Acetyl-CoA <=> Acetoacetyl-CoA. 2 Acetyl-CoA <=> CoA + Acetoacetyl-CoA (R00238, EC 2.3.1.9). Catalysed by acetyl-CoA C-acetyltransferase: atoB (ECIAI39_2362), yqeF (ECIAI39_3264).
* trans-Anhydromevalonate 5-phosphate => Isopentenyl phosphate. trans-Anhydromevalonate 5-phosphate <=> Isopentenyl phosphate + CO2 (R12895, EC 4.1.1.126). Catalysed by flavin prenyltransferase: ubiX (ECIAI39_2460), ECIAI39_2927.
* 1-Hydroxy-2-methyl-2-butenyl 4-diphosphate => Dimethylallyl diphosphate. Dimethylallyl diphosphate + 2 Oxidized ferredoxin + H2O <=> 1-Hydroxy-2-methyl-2-butenyl 4-diphosphate + 2 Reduced ferredoxin + 2 H+ (R08210, EC 1.17.7.4). Catalysed by 4-hydroxy-3-methylbut-2-en-1-yl diphosphate reductase: ispH.
* trans,trans-Farnesyl diphosphate => di-trans,poly-cis-Undecaprenyl diphosphate. trans,trans-Farnesyl diphosphate + 8 Isopentenyl diphosphate <=> di-trans,poly-cis-Undecaprenyl diphosphate + 8 Diphosphate (R06447, EC 2.5.1.31). Catalysed by undecaprenyl diphosphate synthase: ispU (ECIAI39_0177).
* trans,trans-Farnesyl diphosphate => all-trans-Octaprenyl diphosphate. trans,trans-Farnesyl diphosphate + 5 Isopentenyl diphosphate <=> all-trans-Octaprenyl diphosphate + 5 Diphosphate (R09248, EC 2.5.1.90). Catalysed by octaprenyl-diphosphate synthase: ispB (ECIAI39_3682).

[Compounds on the reference map, across all species]
Pyruvate; Acetyl-CoA; D-Glyceraldehyde 3-phosphate; Isopentenyl diphosphate; Dimethylallyl diphosphate; Acetoacetyl-CoA; Geranyl diphosphate; Geranylgeranyl diphosphate; (S)-3-Hydroxy-3-methylglutaryl-CoA; (R)-Mevalonate; trans,trans-Farnesyl diphosphate; (R)-5-Phosphomevalonate; (2E,6E)-Farnesol; (R)-5-Diphosphomevalonate; all-trans-Hexaprenyl diphosphate; cis-1,4-Polyisoprene; 2-trans,6-trans-Farnesal; all-trans-Nonaprenyl diphosphate; all-trans-Octaprenyl diphosphate; all-trans-Heptaprenyl diphosphate; all-trans-Pentaprenyl diphosphate; Protein C-terminal S-farnesyl-L-cysteine; di-trans,poly-cis-Undecaprenyl diphosphate; Protein C-terminal S-farnesyl-L-cysteine methyl ester; Phytyl diphosphate; ditrans,polycis-Polyprenyl diphosphate; Polyprenol; 2-C-Methyl-D-erythritol 4-phosphate; 4-(Cytidine 5'-diphospho)-2-C-methyl-D-erythritol; 2-Phospho-4-(cytidine 5'-diphospho)-2-C-methyl-D-erythritol; 1-Deoxy-D-xylulose 5-phosphate; 2-C-Methyl-D-erythritol 2,4-cyclodiphosphate; 1-Hydroxy-2-methyl-2-butenyl 4-diphosphate; Isoprene; 2-cis,6-trans-Farnesyl diphosphate; all-trans-Decaprenyl diphosphate; trans,octacis-Decaprenyl diphosphate; Farnesylcysteine; 2-cis,6-cis-Farnesyl diphosphate; tritrans,heptacis-Undecaprenyl diphosphate; trans,polycis-Polyprenyl diphosphate; S-Farnesyl protein; trans,trans-Farnesyl phosphate; Isopentenyl phosphate; (R)-Mevalonate 3-phosphate; (R)-Mevalonate 3,5-bisphosphate; trans-Anhydromevalonate 5-phosphate

[Modules complete in this genome]
* C10-C20 isoprenoid biosynthesis, bacteria (M00364)
* C5 isoprenoid biosynthesis, non-mevalonate pathway (M00096)

[Related pathways]
* Glycolysis / Gluconeogenesis; Ubiquinone and other terpenoid-quinone biosynthesis; Cysteine and methionine metabolism
